1359159.3 (emmamglass/PATHGENN): Monoterpenoid biosynthesis
Organism: Anaplasma phagocytophilum str. HGE2
3 reactions and 1 gene.
The model file names no subsystems; reactions are grouped by the subsystem or pathway that their identifiers have in BiGG, VMH, KEGG or MetaCyc, so a group may be only a fragment of its pathway.

1. (-)-Limonene,NADPH:oxygen oxidoreductase (6-hydroxylating) (rxn01786_c), EC 1.14.13.48
   Limonene + NADPH + O2 + H+ => (-)-trans-Carveol + H2O + NADP  (cytosol)
   Genes: ag:AAC25032

2. Carveol Dehydrogenase (rxn19263_c), EC 1.1.1.243
   NADP + (-)-trans-Carveol <=> Carvol + NADPH + H+  (cytosol)
   Genes: ag:AAC25032

3. (-)-Limonene,NADPH:oxygen oxidoreductase (7-hydroxylating) (rxn01788_c), EC 1.14.13.49
   NADPH + O2 + H+ + Limonene => Perillyl alcohol + H2O + NADP  (cytosol)
   Genes: ag:AAC25032